Fluorobenzoate degradation in Escherichia coli HM605
Subsystem of AGORA2 Escherichia coli HM605, a genome-scale metabolic model of Escherichia coli HM605, version 2.01. It holds 3 reactions and 1 gene.

1. 3-fluorocyclohexadiene-cis,cis-1,2-diol-1-carboxylate:NAD+oxidoreductase (decarboxylating)
   3-Fluorocyclohexadiene-cis,cis-1,2-diol-1-carboxylate + Nicotinamide adenine dinucleotide -> 3-Fluorocatechol + Carbon dioxide + Nicotinamide adenine dinucleotide - reduced  (cytosol)
   Genes: WP_000347625.1

2. 4-fluorocyclohexadiene-cis,cis-1,2-diol-1-carboxylate:NAD+oxidoreductase (decarboxylating)
   4-Fluorocyclohexadiene-cis,cis-1,2-diol-1-carboxylate + Nicotinamide adenine dinucleotide <-> 4-Fluorocatechol + Carbon dioxide + Nicotinamide adenine dinucleotide - reduced  (cytosol)
   Genes: WP_000347625.1

3. 5-Fluorocyclohexadiene-cis,cis-1,2-diol-1-carboxylate:NAD+oxidoreductase (decarboxylating)
   5-Fluorocyclohexadiene-cis,cis-1,2-diol-1-carboxylate + Nicotinamide adenine dinucleotide <-> 4-Fluorocatechol + Carbon dioxide + Nicotinamide adenine dinucleotide - reduced  (cytosol)
   Genes: WP_000347625.1